Nucleotide metabolism - Buttiauxella ferragutiae
KEGG pathway bft01232
Organism: Buttiauxella ferragutiae (Prokaryotes > Bacteria > Enterobacteria > Buttiauxella)
Projected from a reference pathway through KEGG orthologs, so not all of it need apply to this organism.
Class: Pathway map

Deoxyribonucleotide biosynthesis, ADP/GDP/CDP/UDP => dATP/dGTP/dCTP/dUTP (module M00053, complete in this genome)
(1) ADP => dADP. dADP + Thioredoxin disulfide + H2O <=> Thioredoxin + ADP (R02017, EC 1.17.4.1). Catalysed by ribonucleoside-diphosphate reductase alpha chain: nrdE (MNO13_04875), nrdA (MNO13_17570); ribonucleoside-diphosphate reductase beta chain: nrdF (MNO13_04870), nrdB (MNO13_17575).
(2) dADP <=> dATP. ATP + dADP <=> ADP + dATP (R01137, EC 2.7.4.6). Catalysed by nucleoside-diphosphate kinase: ndk (MNO13_05755).
(3) New starting compound: GDP => dGDP. dGDP + Thioredoxin disulfide + H2O <=> GDP + Thioredoxin (R02019, EC 1.17.4.1). Catalysed by ribonucleoside-diphosphate reductase alpha chain: nrdE, nrdA; ribonucleoside-diphosphate reductase beta chain: nrdF, nrdB.
(4) dGDP <=> dGTP. ATP + dGDP <=> ADP + dGTP (R01857, EC 2.7.4.6). Catalysed by nucleoside-diphosphate kinase: ndk.
(5) New starting compound: CDP => dCDP. dCDP + Thioredoxin disulfide + H2O <=> Thioredoxin + CDP (R02024, EC 1.17.4.1). Catalysed by ribonucleoside-diphosphate reductase alpha chain: nrdE, nrdA; ribonucleoside-diphosphate reductase beta chain: nrdF, nrdB.
(6) dCDP <=> dCTP. ATP + dCDP <=> ADP + dCTP (R02326, EC 2.7.4.6). Catalysed by nucleoside-diphosphate kinase: ndk.
(7) New starting compound: UDP <=> dUDP. dUDP + Thioredoxin disulfide + H2O <=> Thioredoxin + UDP (R02018, EC 1.17.4.1). Catalysed by ribonucleoside-diphosphate reductase alpha chain: nrdE, nrdA; ribonucleoside-diphosphate reductase beta chain: nrdF, nrdB.
(8) dUDP <=> dUTP. ATP + dUDP <=> ADP + dUTP (R02331, EC 2.7.4.6). Catalysed by nucleoside-diphosphate kinase: ndk.

Pyrimidine deoxyribonucleotide biosynthesis, UDP => dTTP (module M00938, complete in this genome)
(1) UDP <=> dUDP. Reaction R02018 (nrdE, nrdA, nrdF, nrdB), as in step 7 of module M00053.
(2) dUDP <=> dUTP. Reaction R02331 (ndk), as in step 8 of module M00053.
(3) dUTP => dUMP. dUTP + H2O <=> dUMP + Diphosphate (R02100, EC 3.6.1.23). Catalysed by dUTP diphosphatase: dut (MNO13_24050).
(4) dUMP => dTMP. dUMP + 5,10-Methylenetetrahydrofolate <=> Dihydrofolate + dTMP (R02101, EC 2.1.1.45). Catalysed by thymidylate synthase: thyA (MNO13_04320).
(5) dTMP => dTDP. ATP + dTMP <=> ADP + dTDP (R02094, EC 2.7.4.9). Catalysed by dTMP kinase: tmk (MNO13_15525).
(6) dTDP <=> dTTP. ATP + dTDP <=> ADP + dTTP (R02093, EC 2.7.4.6). Catalysed by nucleoside-diphosphate kinase: ndk.

Guanine ribonucleotide biosynthesis, IMP => GDP,GTP (module M00050, complete in this genome)
(1) IMP => Xanthosine 5'-phosphate. IMP + NAD+ + H2O <=> Xanthosine 5'-phosphate + NADH + H+ (R01130, EC 1.1.1.205). Catalysed by IMP dehydrogenase: guaB (MNO13_05975).
(2) Xanthosine 5'-phosphate => GMP. ATP + Xanthosine 5'-phosphate + Ammonia <=> AMP + Diphosphate + GMP (R01230, EC 6.3.5.2). Catalysed by GMP synthase (glutamine-hydrolysing): guaA (MNO13_05980), MNO13_12930. Alternatively: ATP + Xanthosine 5'-phosphate + L-Glutamine + H2O <=> AMP + Diphosphate + GMP + L-Glutamate (R01231, EC 6.3.5.2). Catalysed by GMP synthase (glutamine-hydrolysing): guaA, MNO13_12930.
(3) GMP <=> GDP. ATP + GMP <=> ADP + GDP (R00332, EC 2.7.4.8). Catalysed by guanylate kinase: gmk (MNO13_24085).
(4) GDP <=> GTP. ATP + GDP <=> ADP + GTP (R00330, EC 2.7.4.6). Catalysed by nucleoside-diphosphate kinase: ndk.

Pyrimidine ribonucleotide biosynthesis, UMP => UDP/UTP,CDP/CTP (module M00052, complete in this genome)
(1) UMP <=> UDP. ATP + UMP <=> ADP + UDP (R00158, EC 2.7.4.22). Catalysed by uridylate kinase: pyrH (MNO13_19785).
(2) UDP <=> UTP. ATP + UDP <=> ADP + UTP (R00156, EC 2.7.4.6). Catalysed by nucleoside-diphosphate kinase: ndk.
(3) UTP => CTP. ATP + UTP + Ammonia <=> ADP + Orthophosphate + CTP (R00571, EC 6.3.4.2). Catalysed by CTP synthase: pyrG (MNO13_04535). Alternatively: ATP + UTP + L-Glutamine + H2O <=> ADP + Orthophosphate + CTP + L-Glutamate (R00573, EC 6.3.4.2). Catalysed by CTP synthase: pyrG.
(4) CTP <=> CDP. ATP + CDP <=> ADP + CTP (R00570, EC 2.7.4.6). Catalysed by nucleoside-diphosphate kinase: ndk.

Adenine ribonucleotide degradation, AMP => Urate (module M00958, complete in this genome)
(1) AMP => IMP. Reaction R00181. No gene is listed for this step.
(2) IMP => Inosine. IMP + H2O <=> Inosine + Orthophosphate (R01126, EC 3.1.3.5, 3.1.3.-). Catalysed by 5'-nucleotidase: MNO13_17770; 5'/3'-nucleotidase: surE (MNO13_04665); 5'-nucleotidase / UDP-sugar diphosphatase: ushA (MNO13_18720); GMP/IMP 5'-nucleotidase: yrfG (MNO13_01510).
(3) From the substrate of step 1: AMP => Adenosine. AMP + H2O <=> Adenosine + Orthophosphate (R00183, EC 3.1.3.5). Catalysed by 5'-nucleotidase: MNO13_17770; 5'/3'-nucleotidase: surE; 5'-nucleotidase / UDP-sugar diphosphatase: ushA.
(4) Adenosine => Inosine. Adenosine + H2O <=> Inosine + Ammonia (R01560, EC 3.5.4.4). Catalysed by adenosine deaminase: add (MNO13_09660), add (MNO13_13905); purine-nucleoside/S-methyl-5'-thioadenosine phosphorylase / adenosine deaminase: pgeF (MNO13_05375).
(5) Inosine <=> Hypoxanthine. Inosine + Orthophosphate <=> Hypoxanthine + alpha-D-Ribose 1-phosphate (R01863, EC 2.4.2.1). Catalysed by purine-nucleoside phosphorylase: xapA (MNO13_16970); purine-nucleoside phosphorylase: deoD (MNO13_03080), deoD (MNO13_09650); purine-nucleoside/S-methyl-5'-thioadenosine phosphorylase / adenosine deaminase: pgeF; purine/pyrimidine-nucleoside phosphorylase: ppnP (MNO13_19265).
(6) Hypoxanthine => Xanthine. Hypoxanthine + NAD+ + H2O <=> Xanthine + NADH + H+ (R01768, EC 1.17.1.4). Catalysed by xanthine dehydrogenase molybdenum-binding subunit: xdhA (MNO13_15665); xanthine dehydrogenase FAD-binding subunit: xdhB (MNO13_15670); xanthine dehydrogenase iron-sulfur-binding subunit: xdhC (MNO13_15675); xanthine dehydrogenase small subunit: xdhA (MNO13_11645); xanthine dehydrogenase large subunit: xdhB (MNO13_11650).
(7) Xanthine => Urate. Xanthine + NAD+ + H2O <=> Urate + NADH + H+ (R02103, EC 1.17.1.4). Catalysed by xanthine dehydrogenase molybdenum-binding subunit: xdhA; xanthine dehydrogenase FAD-binding subunit: xdhB; xanthine dehydrogenase iron-sulfur-binding subunit: xdhC; xanthine dehydrogenase small subunit: xdhA; xanthine dehydrogenase large subunit: xdhB.

Adenine ribonucleotide biosynthesis, IMP => ADP,ATP (module M00049, complete in this genome)
(1) IMP => N6-(1,2-Dicarboxyethyl)-AMP. GTP + IMP + L-Aspartate <=> GDP + Orthophosphate + N6-(1,2-Dicarboxyethyl)-AMP (R01135, EC 6.3.4.4). Catalysed by adenylosuccinate synthase: MNO13_22080.
(2) N6-(1,2-Dicarboxyethyl)-AMP => AMP. N6-(1,2-Dicarboxyethyl)-AMP <=> Fumarate + AMP (R01083, EC 4.3.2.2). Catalysed by adenylosuccinate lyase: MNO13_12635, purB (MNO13_15310).
(3) AMP <=> ADP. ATP + AMP <=> 2 ADP (R00127, EC 2.7.4.3). Catalysed by adenylate kinase: adk (MNO13_18745).
(4) ADP <=> ATP. ATP + NDP <=> ADP + Nucleoside triphosphate (R00331, EC 2.7.4.6). Catalysed by nucleoside-diphosphate kinase: ndk.

Guanine ribonucleotide degradation, GMP => Urate (module M00959, complete in this genome)
(1) GMP => Guanosine. GMP + H2O <=> Guanosine + Orthophosphate (R01227, EC 3.1.3.5, 3.1.3.-). Catalysed by 5'-nucleotidase: MNO13_17770; 5'/3'-nucleotidase: surE; 5'-nucleotidase / UDP-sugar diphosphatase: ushA; GMP/IMP 5'-nucleotidase: yrfG.
(2) Guanosine <=> Guanine. Guanosine + Orthophosphate <=> Guanine + alpha-D-Ribose 1-phosphate (R02147, EC 2.4.2.1). Catalysed by purine-nucleoside phosphorylase: xapA; purine-nucleoside phosphorylase: deoD; purine-nucleoside/S-methyl-5'-thioadenosine phosphorylase / adenosine deaminase: pgeF; purine/pyrimidine-nucleoside phosphorylase: ppnP.
(3) Guanine => Xanthine. Guanine + H2O <=> Xanthine + Ammonia (R01676, EC 3.5.4.3). Catalysed by guanine deaminase: guaD (MNO13_11640), guaD (MNO13_15745).
(4) Xanthine => Urate. Reaction R02103 (xdhA, xdhB, xdhC), as in step 7 of module M00958.

Further reactions
* AMP => Adenine. AMP + H2O <=> Adenine + D-Ribose 5-phosphate (R00182, EC 3.2.2.4). Catalysed by AMP nucleosidase: MNO13_09680; pyrimidine/purine-5'-nucleotide nucleosidase: ppnN (MNO13_04460).
* Adenine <=> AMP. AMP + Diphosphate <=> Adenine + 5-Phospho-alpha-D-ribose 1-diphosphate (R00190, EC 2.4.2.7). Catalysed by adenine phosphoribosyltransferase: apt (MNO13_18785).
* Hypoxanthine => IMP. IMP + Diphosphate <=> Hypoxanthine + 5-Phospho-alpha-D-ribose 1-diphosphate (R01132, EC 2.4.2.8). Catalysed by hypoxanthine phosphoribosyltransferase: hpt (MNO13_19980).
* GMP => IMP. IMP + Ammonia + NADP+ <=> GMP + NADPH + H+ (R01134, EC 1.7.1.7). Catalysed by GMP reductase: MNO13_20120.
* dGTP => Deoxyguanosine. dGTP + H2O <=> Deoxyguanosine + Triphosphate (R01856, EC 3.1.5.1). Catalysed by dGTPase: dgt (MNO13_19830).
* dGMP => Deoxyguanosine. dGMP + H2O <=> Deoxyguanosine + Orthophosphate (R01968, EC 3.1.3.5, 3.1.3.89). Catalysed by 5'-nucleotidase: MNO13_17770; 5'/3'-nucleotidase: surE; 5'-nucleotidase: MNO13_15255; 5'-deoxynucleotidase: yfbR (MNO13_06895); 5'-nucleotidase / UDP-sugar diphosphatase: ushA.
* Deoxyguanosine <=> Guanine. Deoxyguanosine + Orthophosphate <=> Guanine + 2-Deoxy-D-ribose 1-phosphate (R01969, EC 2.4.2.1). Catalysed by purine-nucleoside phosphorylase: xapA; purine-nucleoside phosphorylase: deoD.
* Guanine => GMP. GMP + Diphosphate <=> Guanine + 5-Phospho-alpha-D-ribose 1-diphosphate (R01229, EC 2.4.2.22, 2.4.2.8). Catalysed by hypoxanthine phosphoribosyltransferase: hpt; xanthine phosphoribosyltransferase: gpt (MNO13_19410).
* dGMP <=> dGDP. ATP + dGMP <=> ADP + dGDP (R02090, EC 2.7.4.8). Catalysed by guanylate kinase: gmk.
* CMP => Cytosine. CMP + H2O <=> Cytosine + D-Ribose 5-phosphate (R00510, EC 3.2.2.10). Catalysed by pyrimidine/purine-5'-nucleotide nucleosidase: ppnN.
* Cytosine => Uracil. Cytosine + H2O <=> Uracil + Ammonia (R00974, EC 3.5.4.1). Catalysed by cytosine/creatinine deaminase: MNO13_01655.
* Uracil => UMP. UMP + Diphosphate <=> Uracil + 5-Phospho-alpha-D-ribose 1-diphosphate (R00966, EC 2.4.2.9). Catalysed by uracil phosphoribosyltransferase: upp (MNO13_06045).
* UMP => Uridine. UMP + H2O <=> Uridine + Orthophosphate (R00963, EC 3.1.3.5, 3.1.3.-). Catalysed by 5'-nucleotidase: MNO13_17770; 5'/3'-nucleotidase: surE; pyrimidine 5'-nucleotidase: yjjG (MNO13_03030); 5'-nucleotidase / UDP-sugar diphosphatase: ushA.
* Uridine => UMP. ATP + Uridine <=> ADP + UMP (R00964, EC 2.7.1.48). Catalysed by uridine kinase: udk (MNO13_07880).
* UMP => Uracil. UMP + H2O <=> Uracil + D-Ribose 5-phosphate (R12955, EC 3.2.2.10). Catalysed by pyrimidine/purine-5'-nucleotide nucleosidase: ppnN.
* Uridine => UMP. GTP + Uridine <=> GDP + UMP (R00968, EC 2.7.1.48). Catalysed by uridine kinase: udk.
* Uridine <=> Uracil. Uridine + Orthophosphate <=> Uracil + alpha-D-Ribose 1-phosphate (R01876, EC 2.4.2.2, 2.4.2.3). Catalysed by uridine phosphorylase: udp (MNO13_23325); purine/pyrimidine-nucleoside phosphorylase: ppnP.
* CMP => Cytidine. CMP + H2O <=> Cytidine + Orthophosphate (R00511, EC 3.1.3.5, 3.1.3.-). Catalysed by 5'-nucleotidase: MNO13_17770; 5'/3'-nucleotidase: surE; pyrimidine 5'-nucleotidase: yjjG; 5'-nucleotidase / UDP-sugar diphosphatase: ushA.
* Cytidine => CMP. ATP + Cytidine <=> ADP + CMP (R00513, EC 2.7.1.48). Catalysed by uridine kinase: udk.
* CMP <=> CDP. ATP + CMP <=> ADP + CDP (R00512, EC 2.7.4.25). Catalysed by CMP/dCMP kinase: cmk (MNO13_16685).
* Cytidine => CMP. GTP + Cytidine <=> GDP + CMP (R00517, EC 2.7.1.48). Catalysed by uridine kinase: udk.
* Cytidine => Uridine. Cytidine + H2O <=> Uridine + Ammonia (R01878, EC 3.5.4.5). Catalysed by cytidine deaminase: cdd (MNO13_07475).
* Cytidine <=> Cytosine. Cytidine + Orthophosphate <=> Cytosine + alpha-D-Ribose 1-phosphate (R02296, EC 2.4.2.2). Catalysed by purine/pyrimidine-nucleoside phosphorylase: ppnP.
* dCTP => dCMP. dCTP + H2O <=> dCMP + Diphosphate (R01668, EC 3.6.1.65). Catalysed by (d)CTP diphosphatase: MNO13_14925.
* dUMP => dUDP. ATP + dUMP <=> ADP + dUDP (R02098, EC 2.7.4.9). Catalysed by dTMP kinase: tmk.
* dUMP => Deoxyuridine. dUMP + H2O <=> Deoxyuridine + Orthophosphate (R02102, EC 3.1.3.5, 3.1.3.89, 3.1.3.-). Catalysed by 5'-nucleotidase: MNO13_17770; 5'/3'-nucleotidase: surE; 5'-nucleotidase: MNO13_15255; 5'-deoxynucleotidase: yfbR; pyrimidine 5'-nucleotidase: yjjG; 5'-nucleotidase / UDP-sugar diphosphatase: ushA.
* Deoxyuridine => dUMP. ATP + Deoxyuridine <=> ADP + dUMP (R02099, EC 2.7.1.21). Catalysed by thymidine kinase: tdk (MNO13_14130).
* dCMP => Deoxycytidine. dCMP + H2O <=> Deoxycytidine + Orthophosphate (R01664, EC 3.1.3.5, 3.1.3.89, 3.1.3.-). Catalysed by 5'-nucleotidase: MNO13_17770; 5'/3'-nucleotidase: surE; 5'-nucleotidase: MNO13_15255; 5'-deoxynucleotidase: yfbR; pyrimidine 5'-nucleotidase: yjjG; 5'-nucleotidase / UDP-sugar diphosphatase: ushA.
* dCMP <=> dCDP. ATP + dCMP <=> ADP + dCDP (R01665, EC 2.7.4.25). Catalysed by CMP/dCMP kinase: cmk.
* Deoxycytidine => Deoxyuridine. Deoxycytidine + H2O <=> Deoxyuridine + Ammonia (R02485, EC 3.5.4.5). Catalysed by cytidine deaminase: cdd.
* dCTP => dUTP. dCTP + H2O <=> dUTP + Ammonia (R02325, EC 3.5.4.13). Catalysed by dCTP deaminase: dcd (MNO13_07885).
* dTMP => Thymidine. dTMP + H2O <=> Thymidine + Orthophosphate (R01569, EC 3.1.3.5, 3.1.3.89, 3.1.3.-). Catalysed by 5'-nucleotidase: MNO13_17770; 5'/3'-nucleotidase: surE; 5'-nucleotidase: MNO13_15255; 5'-deoxynucleotidase: yfbR; pyrimidine 5'-nucleotidase: yjjG; 5'-nucleotidase / UDP-sugar diphosphatase: ushA.
* Thymidine => dTMP. ATP + Thymidine <=> ADP + dTMP (R01567, EC 2.7.1.21). Catalysed by thymidine kinase: tdk.
* dTMP => Thymine. dTMP + H2O <=> Thymine + 2-Deoxy-D-ribose 1-phosphate (R12956, EC 3.2.2.10). Catalysed by pyrimidine/purine-5'-nucleotide nucleosidase: ppnN.
* Thymidine <=> Thymine. Thymidine + Orthophosphate <=> Thymine + 2-Deoxy-D-ribose 1-phosphate (R01570, EC 2.4.2.2, 2.4.2.4). Catalysed by thymidine phosphorylase: deoA (MNO13_03070); purine/pyrimidine-nucleoside phosphorylase: ppnP.
* dTTP => dTMP. dTTP + H2O <=> dTMP + Diphosphate (R11323, EC 3.6.1.9, 3.6.1.-). Catalysed by nucleoside triphosphate diphosphatase: mazG (MNO13_04530); nucleoside triphosphate pyrophosphatase: MNO13_02175.
* Inosine <=> IMP. ATP + Inosine <=> ADP + IMP (R01131, EC 2.7.1.73). Catalysed by inosine kinase: MNO13_18735.
* Adenosine <=> Adenine. Adenosine + Orthophosphate <=> Adenine + alpha-D-Ribose 1-phosphate (R01561, EC 2.4.2.1). Catalysed by purine-nucleoside phosphorylase: xapA; purine-nucleoside phosphorylase: deoD; purine-nucleoside/S-methyl-5'-thioadenosine phosphorylase / adenosine deaminase: pgeF; purine/pyrimidine-nucleoside phosphorylase: ppnP.
* Xanthine => Xanthosine 5'-phosphate. Xanthosine 5'-phosphate + Diphosphate <=> Xanthine + 5-Phospho-alpha-D-ribose 1-diphosphate (R02142, EC 2.4.2.22, 2.4.2.8). Catalysed by hypoxanthine phosphoribosyltransferase: hpt; xanthine phosphoribosyltransferase: gpt.
* Xanthosine 5'-phosphate => Xanthosine. Xanthosine 5'-phosphate + H2O <=> Xanthosine + Orthophosphate (R02719, EC 3.1.3.5). Catalysed by 5'-nucleotidase: MNO13_17770; 5'/3'-nucleotidase: surE; 5'-nucleotidase / UDP-sugar diphosphatase: ushA.
* Xanthosine <=> Xanthine. Xanthosine + Orthophosphate <=> Xanthine + alpha-D-Ribose 1-phosphate (R02297, EC 2.4.2.1). Catalysed by purine-nucleoside phosphorylase: xapA; purine-nucleoside phosphorylase: deoD; purine/pyrimidine-nucleoside phosphorylase: ppnP.
* ATP => AMP. ATP + H2O <=> AMP + Diphosphate (R00087, EC 3.6.1.9). Catalysed by nucleoside triphosphate diphosphatase: mazG.
* ATP => dATP. ATP + Formate <=> dATP + CO2 + H2O (R11634, EC 1.1.98.6). Catalysed by ribonucleoside-triphosphate reductase (formate): nrdD (MNO13_02625).
* GTP => GMP. GTP + H2O <=> GMP + Diphosphate (R00426, EC 3.6.1.9). Catalysed by nucleoside triphosphate diphosphatase: mazG.
* GTP => dGTP. GTP + Formate <=> dGTP + CO2 + H2O (R11633, EC 1.1.98.6). Catalysed by ribonucleoside-triphosphate reductase (formate): nrdD.
* UTP => UMP. UTP + H2O <=> UMP + Diphosphate (R00662, EC 3.6.1.9, 3.6.1.-). Catalysed by nucleoside triphosphate diphosphatase: mazG; nucleoside triphosphate pyrophosphatase: MNO13_02175; UTP pyrophosphatase: MNO13_02765.
* UTP => dUTP. UTP + Formate <=> dUTP + CO2 + H2O (R11635, EC 1.1.98.6). Catalysed by ribonucleoside-triphosphate reductase (formate): nrdD.
* CTP => CMP. CTP + H2O <=> CMP + Diphosphate (R00515, EC 3.6.1.65, 3.6.1.9, 3.6.1.-). Catalysed by nucleoside triphosphate diphosphatase: mazG; nucleoside triphosphate pyrophosphatase: MNO13_02175; (d)CTP diphosphatase: MNO13_14925.
* CTP => dCTP. CTP + Formate <=> dCTP + CO2 + H2O (R11636, EC 1.1.98.6). Catalysed by ribonucleoside-triphosphate reductase (formate): nrdD.
* Guanosine <=> GMP. ATP + Guanosine <=> ADP + GMP (R01228, EC 2.7.1.73). Catalysed by inosine kinase: MNO13_18735.
* XTP => Xanthosine 5'-phosphate. XTP + H2O <=> Xanthosine 5'-phosphate + Diphosphate (R02720, EC 3.6.1.66). Catalysed by XTP/dITP diphosphohydrolase: MNO13_03565.
* dIDP <=> dITP. ATP + dIDP <=> ADP + dITP (R03530, EC 2.7.4.6). Catalysed by nucleoside-diphosphate kinase: ndk.
* dITP => 2'-Deoxyinosine 5'-phosphate. dITP + H2O <=> 2'-Deoxyinosine 5'-phosphate + Diphosphate (R03531, EC 3.6.1.66). Catalysed by XTP/dITP diphosphohydrolase: MNO13_03565.
* 2'-Deoxyinosine 5'-phosphate => Deoxyinosine. 2'-Deoxyinosine 5'-phosphate + H2O <=> Deoxyinosine + Orthophosphate (R12958, EC 3.1.3.5, 3.1.3.89). Catalysed by 5'-nucleotidase: MNO13_17770; 5'/3'-nucleotidase: surE; 5'-nucleotidase: MNO13_15255; 5'-deoxynucleotidase: yfbR; 5'-nucleotidase / UDP-sugar diphosphatase: ushA.
* Deoxyinosine <=> Hypoxanthine. Deoxyinosine + Orthophosphate <=> Hypoxanthine + 2-Deoxy-D-ribose 1-phosphate (R02748, EC 2.4.2.1). Catalysed by purine-nucleoside phosphorylase: xapA; purine-nucleoside phosphorylase: deoD.
* XTP => XDP. XTP + H2O <=> XDP + Orthophosphate (R12589, EC 3.6.1.73). Catalysed by inosine/xanthosine triphosphatase: yjjX (MNO13_03130).
* ITP => IDP. ITP + H2O <=> IDP + Orthophosphate (R00719, EC 3.6.1.73). Catalysed by inosine/xanthosine triphosphatase: yjjX.
* IDP <=> ITP. ATP + IDP <=> ADP + ITP (R00722, EC 2.7.4.6). Catalysed by nucleoside-diphosphate kinase: ndk.
* dAMP <=> dADP. ATP + dAMP <=> ADP + dADP (R01547, EC 2.7.4.3). Catalysed by adenylate kinase: adk.
* dAMP => Deoxyadenosine. dAMP + H2O <=> Deoxyadenosine + Orthophosphate (R02088, EC 3.1.3.5, 3.1.3.89). Catalysed by 5'-nucleotidase: MNO13_17770; 5'/3'-nucleotidase: surE; 5'-nucleotidase: MNO13_15255; 5'-deoxynucleotidase: yfbR; 5'-nucleotidase / UDP-sugar diphosphatase: ushA.
* Deoxyadenosine => Deoxyinosine. Deoxyadenosine + H2O <=> Deoxyinosine + Ammonia (R02556, EC 3.5.4.4). Catalysed by adenosine deaminase: add.
* Deoxyadenosine <=> Adenine. Deoxyadenosine + Orthophosphate <=> Adenine + 2-Deoxy-D-ribose 1-phosphate (R02557, EC 2.4.2.1). Catalysed by purine-nucleoside phosphorylase: xapA; purine-nucleoside phosphorylase: deoD.

Modules complete in this genome
* Adenine ribonucleotide biosynthesis, IMP => ADP,ATP (M00049)
* Guanine ribonucleotide biosynthesis, IMP => GDP,GTP (M00050)
* Pyrimidine ribonucleotide biosynthesis, UMP => UDP/UTP,CDP/CTP (M00052)
* Deoxyribonucleotide biosynthesis, ADP/GDP/CDP/UDP => dATP/dGTP/dCTP/dUTP (M00053)
* Pyrimidine deoxyribonucleotide biosynthesis, UDP => dTTP (M00938)
* Guanine ribonucleotide degradation, GMP => Urate (M00959)
* Adenine ribonucleotide degradation, AMP => Urate (M00958)
